Thioredoxin in Yarrowia lipolytica CLIB122
Subsystem of blankName (SysBioChalmers/Yarrowia_Multifactor), a genome-scale metabolic model of Yarrowia lipolytica CLIB122. It holds 3 reactions and 5 genes.

- hydrogen peroxide + TRX1 → 2 H2O + TRX1-disulphide in the cytoplasm. hydrogen peroxide reductase (thioredoxin), encoded by YALI0B15125g and YALI0F01496g.
- hydrogen peroxide + TRX1 → 2 H2O + TRX1-disulphide in the mitochondrion. hydrogen peroxide reductase (thioredoxin), encoded by (YALI0F08195g and YALI0F01496g) or YALI0E23540g.
- hydrogen peroxide + TRX1 → 2 H2O + TRX1-disulphide in the peroxisome. hydrogen peroxide reductase (thioredoxin), encoded by YALI0E25091g and YALI0F01496g.